SRR22360819_bin.26 (ParkinsonLab/Chicken_microbiome): GDP-glucose biosynthesis
Organism: an organism or community that the file does not name
5 reactions and 2 genes.

- Glucose-1-phosphate <=> D-glucose-6-phosphate in the cytosol. alpha-D-Glucose 1-phosphate 1,6-phosphomutase (EC 5.4.2.2, 2.7.5.1), encoded by k141_60154_6462_4954. KEGG R08639; MetaNetX MNXR102548.
- Ribose 1-phosphate <=> ribose-5-phosphate in the cytosol. D-Ribose 1,5-phosphomutase (EC 5.4.2.7, 2.7.5.6), encoded by k141_158960_7090_8205 or k141_60154_6462_4954. MetaNetX MNXR106810.
- alpha-D-Hexose 1-phosphate <=> alpha-D-Hexose 6-phosphate in the cytosol. alpha-D-Hexose 1-phosphate 1,6-phosphomutase (EC 5.4.2.2, 2.7.5.1), encoded by k141_60154_6462_4954. KEGG R03319; MetaNetX MNXR108091.
- Glucose-1-phosphate <=> beta-D-Glucose 6-phosphate in the cytosol. alpha-D-glucose 1,6-phosphomutase (EC 5.4.2.2, 2.7.5.1), encoded by k141_60154_6462_4954.
- Ribose 1-phosphate <=> alpha-D-Ribose 5-phosphate in the cytosol. D-Ribose 1,5-phosphomutase (EC 5.4.2.7, 2.7.5.6), encoded by k141_158960_7090_8205 or k141_60154_6462_4954.

Genes: k141_60154_6462_4954, k141_158960_7090_8205